A KEGG organism pathway
Organism: Hydrogenophaga sp. PBC (Prokaryotes > Bacteria > Betaproteobacteria > Hydrogenophaga)
Genes are placed on KEGG's reference pathway by orthology. The organism may not use every step.

[Reaction sequence 1]
Step 1: Phosphatidylethanolamine => Phosphatidyl-N-methylethanolamine. S-Adenosyl-L-methionine + Phosphatidylethanolamine <=> S-Adenosyl-L-homocysteine + Phosphatidyl-N-methylethanolamine (R02056, EC 2.1.1.17). Catalysed by phosphatidylethanolamine/phosphatidyl-N-methylethanolamine N-methyltransferase: Q5W_10570.
Step 2: Phosphatidyl-N-methylethanolamine => Phosphatidyl-N-dimethylethanolamine. S-Adenosyl-L-methionine + Phosphatidyl-N-methylethanolamine <=> S-Adenosyl-L-homocysteine + Phosphatidyl-N-dimethylethanolamine (R03424, EC 2.1.1.71). Catalysed by phosphatidylethanolamine/phosphatidyl-N-methylethanolamine N-methyltransferase: Q5W_10570.
Step 3: Phosphatidyl-N-dimethylethanolamine => Phosphatidylcholine. S-Adenosyl-L-methionine + Phosphatidyl-N-dimethylethanolamine <=> S-Adenosyl-L-homocysteine + Phosphatidylcholine (R01320, EC 2.1.1.71). Catalysed by phosphatidylethanolamine/phosphatidyl-N-methylethanolamine N-methyltransferase: Q5W_10570.

[Reaction sequence 2]
Step 1: Phosphatidate => CDP-diacylglycerol. CTP + Phosphatidate <=> Diphosphate + CDP-diacylglycerol (R01799, EC 2.7.7.41). Catalysed by phosphatidate cytidylyltransferase: Q5W_02665, Q5W_12030.
Step 2: CDP-diacylglycerol => Phosphatidylserine. CDP-diacylglycerol + L-Serine <=> CMP + Phosphatidylserine (R01800, EC 2.7.8.8). Catalysed by CDP-diacylglycerol---serine O-phosphatidyltransferase: Q5W_12850.
Step 3: Phosphatidylserine => Phosphatidylethanolamine. Phosphatidylserine <=> Phosphatidylethanolamine + CO2 (R02055, EC 4.1.1.65). Catalysed by phosphatidylserine decarboxylase: Q5W_05130, Q5W_17340.

[Further reactions]
* 1,2-Diacyl-sn-glycerol => Phosphatidate. ATP + 1,2-Diacyl-sn-glycerol <=> ADP + Phosphatidate (R02240, EC 2.7.1.107). Catalysed by diacylglycerol kinase (ATP): Q5W_12875.
* sn-Glycero-3-phosphocholine => sn-Glycerol 3-phosphate + Choline. sn-Glycero-3-phosphocholine + H2O <=> Choline + sn-Glycerol 3-phosphate (R01030, EC 3.1.4.46). Catalysed by glycerophosphoryl diester phosphodiesterase: Q5W_05975, Q5W_02535.
* sn-Glycerol 3-phosphate <=> Glycerone phosphate. sn-Glycerol 3-phosphate + NAD+ <=> Glycerone phosphate + NADH + H+ (R00842, EC 1.1.1.94). Catalysed by glycerol-3-phosphate dehydrogenase (NAD(P)+): Q5W_16475.
* 1-Acyl-sn-glycerol 3-phosphate => Phosphatidate. Phosphatidate + CoA <=> 1-Acyl-sn-glycerol 3-phosphate + Acyl-CoA (R02241, EC 2.3.1.51). Catalysed by 1-acyl-sn-glycerol-3-phosphate acyltransferase: Q5W_00045, Q5W_16040.
* sn-Glycerol 3-phosphate <=> Glycerone phosphate. sn-Glycerol 3-phosphate + NADP+ <=> Glycerone phosphate + NADPH + H+ (R00844, EC 1.1.1.94). Catalysed by glycerol-3-phosphate dehydrogenase (NAD(P)+): Q5W_16475.
* sn-Glycerol 3-phosphate <=> Glycerone phosphate. sn-Glycerol 3-phosphate + FAD <=> Glycerone phosphate + FADH2 (R00848, EC 1.1.5.3). Catalysed by glycerol-3-phosphate dehydrogenase: Q5W_18430.
* sn-Glycerol 3-phosphate => 1-Acyl-sn-glycerol 3-phosphate. Acyl phosphate + sn-Glycerol 3-phosphate <=> 1-Acyl-sn-glycerol 3-phosphate + Orthophosphate (R12241, EC 2.3.1.275). Catalysed by acyl phosphate:glycerol-3-phosphate acyltransferase: Q5W_03800.
* Ethanolamine <=> Acetaldehyde. Ethanolamine <=> Acetaldehyde + Ammonia (R00749, EC 4.3.1.7). Catalysed by ethanolamine ammonia-lyase large subunit: Q5W_03440; ethanolamine ammonia-lyase small subunit: Q5W_03435.
* sn-Glycero-3-phosphoethanolamine => Ethanolamine + sn-Glycerol 3-phosphate. sn-Glycero-3-phosphoethanolamine + H2O <=> Ethanolamine + sn-Glycerol 3-phosphate (R01470, EC 3.1.4.46). Catalysed by glycerophosphoryl diester phosphodiesterase: Q5W_05975, Q5W_02535.
* CDP-diacylglycerol => Phosphatidylglycerophosphate. CDP-diacylglycerol + sn-Glycerol 3-phosphate <=> CMP + Phosphatidylglycerophosphate (R01801, EC 2.7.8.5). Catalysed by CDP-diacylglycerol---glycerol-3-phosphate 3-phosphatidyltransferase: Q5W_13205.
* Phosphatidylglycerophosphate => Phosphatidylglycerol. Phosphatidylglycerophosphate + H2O <=> Phosphatidylglycerol + Orthophosphate (R02029, EC 3.1.3.27). Catalysed by phosphatidylglycerophosphatase A: Q5W_21075.
* CDP-diacylglycerol + Phosphatidylglycerol => Cardiolipin. Phosphatidylglycerol + CDP-diacylglycerol <=> Cardiolipin + CMP (R02030, EC 2.7.8.41). Catalysed by cardiolipin synthase (CMP-forming): Q5W_13205.
* Phosphatidylglycerol => Cardiolipin. 2 Phosphatidylglycerol <=> Cardiolipin + Glycerol (R07390, EC 2.7.8.-). Catalysed by cardiolipin synthase A/B: Q5W_02635, Q5W_14290, Q5W_19210.
* Phosphatidylglycerol => Cardiolipin. Phosphatidylglycerol + Phosphatidylethanolamine <=> Cardiolipin + Ethanolamine (R11062, EC 2.7.8.-). Catalysed by cardiolipin synthase C: Q5W_18550.

This pathway is Glycerophospholipid metabolism - Hydrogenophaga sp. PBC.
KEGG pathway hyb00564
Class: Metabolism > Lipid metabolism

[Modules complete in this genome]
* Phosphatidylcholine (PC) biosynthesis, PE => PC (M00091)
* Phosphatidylethanolamine (PE) biosynthesis, PA => PS => PE (M00093)
